One subsystem of blankName (saracardoso/Metabolic_Models), a genome-scale metabolic model of Homo sapiens: 4034 reactions and 586 genes (part 10 of 21).

reaction | equation | compartment | EC | gene rule | PMID
MAR00190 | ATP [cytosol] + H2O [cytosol] + lauric acid [cytosol] => ADP [cytosol] + H+ [cytosol] + lauric acid [extracellular] + Pi [cytosol] | several | - | CA12 or CA2 or CA9 or CA14 or CA6 or CA1 or NAE1 or CA3 or ABCA1 or AP1G1 or CA4 or CA7 or CA5B or CA5A or CA8 or CA13 | 16858612
MAR00330 | lignocerate [extracellular] => lignocerate [cytosol] | several | - | SLC27A6 or FABP3 or SLC27A1 or CD36 or SLC27A3 or FABP2 or FABP1 or FABP7 or FABP5 or SLC27A4 or FABP6 or FABP4 or FABP12 or FABP9 | 12856180, 12883891, 11023036, 1554704, 18021224, 4553030, 793184, 8725559, 8781017, 12739169 Closed in the default model.
MAR00335 | ATP [cytosol] + H2O [cytosol] + lignocerate [cytosol] => ADP [cytosol] + H+ [cytosol] + lignocerate [extracellular] + Pi [cytosol] | several | - | ABCA1 | 16858612 Closed in the default model.
MAR08946 | lignocerate [extracellular] + Na+ [extracellular] => lignocerate [cytosol] + Na+ [cytosol] | several | 6.2.1.- | SLC27A6 or SLC27A1 or SLC27A3 or SLC27A4 | - Closed in the default model.
Lignocerate Transport by FATP | ATP [cytosol] + CoA [cytosol] + lignocerate [extracellular] => AMP [cytosol] + PPi [cytosol] + tetracosanoyl-CoA [cytosol] | several | - | SLC27A1 or SLC27A2 | -
MAR03019 | tetracosanoyl-CoA [cytosol] => tetracosanoyl-CoA [peroxisome] | several | - | ABCD1 | - Closed in the default model.
Transport of Lignocericyl Coenzyme A from Cytosol to Peroxisome. | ATP [cytosol] + H2O [cytosol] + tetracosanoyl-CoA [cytosol] => ADP [cytosol] + H+ [cytosol] + Pi [cytosol] + tetracosanoyl-CoA [peroxisome] | several | - | ABCD1 and ABCD2 | 17039367, 11248239, 18854420 Closed in the default model.
MAR00396 | linoleate [extracellular] => linoleate [cytosol] | several | - | SLC27A6 or FABP3 or SLC27A1 or CD36 or SLC27A3 or FABP2 or FABP1 or FABP7 or FABP5 or SLC27A4 or FABP6 or FABP4 or FABP12 or FABP9 | 12883891, 12856180, 11023036, 1554704, 18021224, 4553030, 793184, 8725559, 8781017, 12739169 Closed in the default model.
MAR00399 | ATP [cytosol] + H2O [cytosol] + linoleate [cytosol] => ADP [cytosol] + H+ [cytosol] + linoleate [extracellular] + Pi [cytosol] | several | - | ABCA1 | 16858612 Closed in the default model.
Uptake of Linoleic Acid | ATP [cytosol] + CoA [cytosol] + linoleate [extracellular] => AMP [cytosol] + linoleoyl-CoA [cytosol] + PPi [cytosol] | several | - | SLC27A4 | 10518211, 20086080, 12856180, 26635907
MAR03013 | ATP [cytosol] + H2O [cytosol] + linoleoyl-CoA [cytosol] => ADP [cytosol] + H+ [cytosol] + linoleoyl-CoA [peroxisome] + Pi [cytosol] | several | - | IDH3G or PDZD4 or ABCD1 or SLC6A8 or PNCK or DUSP9 or SSR4 or SRPK3 or BCAP31 or PLXNB3 or L1CAM | 18619829
Transport Reaction | linoleoyl-CoA [cytosol] => linoleoyl-CoA [endoplasmic reticulum] | several | 2.3.1.15 | - | 17466261 Closed in the default model.
MAR00236 | margaric acid [extracellular] => margaric acid [cytosol] | several | - | SLC27A6 or FABP3 or SLC27A1 or CD36 or SLC27A3 or FABP2 or FABP1 or FABP7 or FABP5 or SLC27A4 or FABP6 or FABP4 or FABP12 or FABP9 | -
MAR00239 | ATP [cytosol] + H2O [cytosol] + margaric acid [cytosol] => ADP [cytosol] + H+ [cytosol] + margaric acid [extracellular] + Pi [cytosol] | several | - | ABCA1 | - Closed in the default model.
MAR00304 | mead acid [extracellular] => mead acid [cytosol] | several | - | SLC27A6 or FABP3 or SLC27A1 or CD36 or SLC27A3 or FABP2 or FABP1 or FABP7 or FABP5 or SLC27A4 or FABP6 or FABP4 or FABP12 or FABP9 | -
MAR00307 | ATP [cytosol] + H2O [cytosol] + mead acid [cytosol] => ADP [cytosol] + H+ [cytosol] + mead acid [extracellular] + Pi [cytosol] | several | - | ABCA1 | - Closed in the default model.
MAR00195 | myristic acid [extracellular] => myristic acid [cytosol] | several | - | SLC27A6 or FABP3 or SLC27A1 or CD36 or SLC27A3 or FABP2 or FABP1 or FABP7 or FABP5 or SLC27A4 or FABP6 or FABP4 or FABP12 or FABP9 | 12856180, 12883891, 11023036, 1554704, 18021224, 4553030, 793184, 8725559, 8781017, 12739169 Closed in the default model.
MAR00198 | ATP [cytosol] + H2O [cytosol] + myristic acid [cytosol] => ADP [cytosol] + H+ [cytosol] + myristic acid [extracellular] + Pi [cytosol] | several | - | ABCA1 | 16858612 Closed in the default model.
Uptake of Hexadecanoate | ATP [cytosol] + CoA [cytosol] + myristic acid [extracellular] => AMP [cytosol] + myristoyl-CoA [cytosol] + PPi [cytosol] | several | - | - | 10518211, 20086080, 12856180, 26635907
MAR00017 | SMCFA-blood-pool => 0.125 butyrate + 0.125 decanoic acid + 0.125 heptylic acid + 0.125 hexanoic acid + 0.125 nonanoic acid + 0.125 octanoic acid + 0.125 undecylic acid + 0.125 valeric acid | extracellular | - | - | - Closed in the default model.
MAR00179 | decanoic acid [extracellular] <=> decanoic acid [cytosol] | several | - | SLC27A6 or FABP3 or SLC27A1 or CD36 or SLC27A3 or FABP2 or FABP1 or FABP7 or FABP5 or SLC27A4 or FABP6 or FABP4 or FABP12 or FABP9 | 12856180, 12883891, 11023036, 1554704, 18021224, 4553030, 793184, 8725559, 8781017, 12739169
ATP-Binding Cassette (ABC) Tcdb:3.A.1.211.1 | ATP [cytosol] + decanoic acid [cytosol] + H2O [cytosol] => ADP [cytosol] + decanoic acid [extracellular] + H+ [cytosol] + Pi [cytosol] | several | 1.3.1.27 | ABCA1 | 16858612 Closed in the default model.
MAR00170 | heptylic acid [extracellular] => heptylic acid [cytosol] | several | - | SLC27A6 or FABP3 or SLC27A1 or CD36 or SLC27A3 or FABP2 or FABP1 or FABP7 or FABP5 or SLC27A4 or FABP6 or FABP4 or FABP12 or FABP9 | - Closed in the default model.
MAR00167 | hexanoic acid [extracellular] <=> hexanoic acid [cytosol] | several | - | SLC27A6 or FABP3 or SLC27A1 or CD36 or SLC27A3 or FABP2 or FABP1 or FABP7 or FABP5 or SLC27A4 or FABP6 or FABP4 or FABP12 or FABP9 | -
MAR00176 | nonanoic acid [extracellular] <=> nonanoic acid [cytosol] | several | - | SLC27A6 or FABP3 or SLC27A1 or CD36 or SLC27A3 or FABP2 or FABP1 or FABP7 or FABP5 or SLC27A4 or FABP6 or FABP4 or FABP12 or FABP9 | -
MAR00173 | octanoic acid [extracellular] <=> octanoic acid [cytosol] | several | - | SLC27A6 or FABP3 or SLC27A1 or CD36 or SLC27A3 or FABP2 or FABP1 or FABP7 or FABP5 or SLC27A4 or FABP6 or FABP4 or FABP12 or FABP9 | -
MAR00183 | undecylic acid [extracellular] => undecylic acid [cytosol] | several | - | SLC27A6 or FABP3 or SLC27A1 or CD36 or SLC27A3 or FABP2 or FABP1 or FABP7 or FABP5 or SLC27A4 or FABP6 or FABP4 or FABP12 or FABP9 | - Closed in the default model.
MAR00164 | valeric acid [extracellular] <=> valeric acid [cytosol] | several | - | SLC27A6 or FABP3 or SLC27A1 or CD36 or SLC27A3 or FABP2 or FABP1 or FABP7 or FABP5 or SLC27A4 or FABP6 or FABP4 or FABP12 or FABP9 | -
MAR00440 | phytanic acid [extracellular] => phytanic acid [cytosol] | several | - | - | -
MAR03478 | phytanic acid [cytosol] => phytanic acid [peroxisome] | several | - | - | -
MAR00470 | ATP [cytosol] + bile-PC pool [cytosol] + H2O [cytosol] => ADP [cytosol] + bile-PC pool [extracellular] + H+ [cytosol] + Pi [cytosol] | several | - | ABCB4 | 12663868, 16622704, 17404808 Closed in the default model.
MAR00770 | glucosylceramide pool [cytosol] <=> glucosylceramide pool [extracellular] | several | - | GLTP | -
Endocytosis of Glucosylceramide | ATP [Golgi apparatus] + glucosylceramide pool [extracellular] + H2O [Golgi apparatus] => ADP [Golgi apparatus] + glucosylceramide pool [Golgi apparatus] + H+ [Golgi apparatus] + Pi [Golgi apparatus] | several | - | - | - Closed in the default model.
Vesicle Transport of Glucosylceramide from Golgi to Extracellular | glucosylceramide pool [Golgi apparatus] => glucosylceramide pool [extracellular] | several | - | - | - Closed in the default model.
Endocytosis of Glucosylceramide | ATP [lysosome] + glucosylceramide pool [extracellular] + H2O [lysosome] => ADP [lysosome] + glucosylceramide pool [lysosome] + H+ [lysosome] + Pi [lysosome] | several | - | - | - Closed in the default model.
MAR00782 | sphingosine-1-phosphate [cytosol] <=> sphingosine-1-phosphate [extracellular] | several | - | - | -
MAR03858 | D-lactate [extracellular] + H+ [extracellular] => D-lactate [cytosol] + H+ [cytosol] | several | - | SLC16A8 or SLC16A6 or SLC16A7 or SLC16A3 or SLC16A1 or SLC16A4 or SLC16A5 | -
MAR08513 | D-lactate [cytosol] + H+ [cytosol] <=> D-lactate [mitochondria] + H+ [mitochondria] | several | - | SLC16A1 | -
MAR03959 | O2- [cytosol] => O2- [extracellular] | several | - | - | - Closed in the default model.
MAR03964 | ATP + H2O => ADP + H+ + Pi | cytosol | - | - | - Closed in the default model.
MAR04062 | pyridoxal [cytosol] <=> pyridoxal [extracellular] | several | - | - | 14977409, 4469603
MAR04063 | pyridoxal-phosphate [cytosol] <=> pyridoxal-phosphate [extracellular] | several | - | - | 14977409
MAR04249 | xanthurenate [cytosol] <=> xanthurenate [extracellular] | several | - | - | 18124509, 6027578
MAR04432 | methylimidazoleacetic acid [cytosol] <=> methylimidazoleacetic acid [extracellular] | several | - | - | -
MAR04847 | adenine [cytosol] <=> adenine [extracellular] | several | - | SLC29A2 | 12838422, 168203, 3728675, 8438778, 12006583, 14747464, 16595656, 17187757, 17279066, 6778226, 7479738, 7419607, 1260500
MAR04848 | hypoxanthine [cytosol] <=> hypoxanthine [extracellular] | several | - | SLC29A2 | 12838422, 168203, 3728675, 8438778, 12006583, 14747464, 16595656, 17187757, 17279066, 6778226, 7479738, 7419607, 1260500
MAR04873 | NH3 [cytosol] => NH3 [extracellular] | several | - | RHAG | 3888072 Closed in the default model.
MAR04882 | uracil [cytosol] <=> uracil [extracellular] | several | - | SLC29A2 | 12838422, 168203, 3728675, 8438778, 12006583, 14747464, 16595656, 17187757, 17279066, 6778226, 7479738, 7419607, 1260500
MAR04885 | H2O [cytosol] => H2O [extracellular] | several | - | AQP6 or SLC5A1 or AQP8 or AQP10 or AQP5 or AQP7 or AQP3 or AQP2 or AQP4 or AQP1 or AQP7B | 3888072, 4684694 Closed in the default model.
MAR04896 | O2 [cytosol] <=> O2 [extracellular] | several | - | - | -
MAR04910 | 3 Na+ [extracellular] + Pi [extracellular] => 3 Na+ [cytosol] + Pi [cytosol] | several | - | SLC17A2 or SLC17A3 or SLC17A1 or SLC34A1 or SLC17A4 or SLC34A2 | 12750889, 12759754, 12806205, 12811560 Closed in the default model.
MAR04911 | 3 Na+ [extracellular] + 2 Pi [extracellular] => 3 Na+ [cytosol] + 2 Pi [cytosol] | several | - | SLC20A1 or SLC20A2 | -
MAR04912 | 2 Na+ [extracellular] + Pi [extracellular] => 2 Na+ [cytosol] + Pi [cytosol] | several | - | SLC20A1 or SLC20A2 or SLC34A3 | - Closed in the default model.
MAR04919 | CO2 [cytosol] <=> CO2 [extracellular] | several | - | - | 3888072, 911815
MAR04938 | 3 Na+ [extracellular] + succinate [extracellular] => 3 Na+ [cytosol] + succinate [cytosol] | several | - | SLC13A3 | 12739168, 12915942 Closed in the default model.
MAR04939 | 2 Na+ [extracellular] + succinate [extracellular] => 2 Na+ [cytosol] + succinate [cytosol] | several | - | SLC13A2 | - Closed in the default model.
MAR04947 | UTP [cytosol] <=> UTP [extracellular] | several | - | - | 179827, 9305892
MAR04948 | acetaldehyde [cytosol] <=> acetaldehyde [extracellular] | several | - | - | -
MAR04949 | urea [cytosol] => urea [extracellular] | several | - | AQP9 or SLC14A2 or SLC14A1 | 10505683, 10747366, 11546670, 12571750, 12856182, 8514890, 9124577 Closed in the default model.
MAR08861 | H2O [cytosol] + urea [cytosol] <=> H2O [extracellular] + urea [extracellular] | several | - | SLC14A2 or SLC14A1 | -
MAR04969 | nicotinamide [cytosol] <=> nicotinamide [extracellular] | several | - | - | 17928533
MAR04980 | thymine [cytosol] => thymine [extracellular] | several | - | SLC29A2 | 12838422, 168203, 3728675, 8438778, 12006583, 14747464, 16595656, 17187757, 17279066, 6778226, 7479738, 7419607, 1260500 Closed in the default model.
MAR04985 | guanine [cytosol] => guanine [extracellular] | several | - | SLC29A2 | 12838422, 168203, 3728675, 8438778, 12006583, 14747464, 16595656, 17187757, 17279066, 6778226, 7479738, 7419607, 1260500 Closed in the default model.
MAR04990 | H2S [cytosol] <=> H2S [extracellular] | several | - | - | -
MAR04993 | pyridoxine [cytosol] <=> pyridoxine [extracellular] | several | - | - | 14977409
MAR04994 | spermidine [cytosol] <=> spermidine [extracellular] | several | - | SLC22A1 | 1526979
MAR04996 | glucosamine [extracellular] => glucosamine [cytosol] | several | - | SLC2A1 or SLC2A2 or SLC2A4 | 12750891
MAR05000 | ethanol [cytosol] <=> ethanol [extracellular] | several | - | - | -
MAR05002 | ribitol [cytosol] <=> ribitol [extracellular] | several | - | - | 15234337
MAR05005 | bilirubin [extracellular] + Na+ [extracellular] => bilirubin [cytosol] + Na+ [cytosol] | several | - | CP | 11023036, 1554704, 18021224, 4553030, 8725559 Closed in the default model.
MAR05009 | NO [cytosol] <=> NO [extracellular] | several | - | - | -
MAR05010 | pyridoxamine [cytosol] <=> pyridoxamine [extracellular] | several | - | - | 14977409
MAR05011 | methylglyoxal [cytosol] <=> methylglyoxal [extracellular] | several | - | - | -
MAR05020 | D-3-amino-isobutanoate [cytosol] => D-3-amino-isobutanoate [extracellular] | several | - | - | -
MAR05023 | NH4+ [cytosol] => NH4+ [extracellular] | several | - | RHAG | - Closed in the default model.
MAR05198 | albumin [cytosol] => albumin [extracellular] | several | - | - | 15843442, 2396980, 3578517, 9160046 Closed in the default model.
MAR05197 | albumin [extracellular] => albumin [lysosome] | several | - | - | 15843442, 2396980, 3578517, 9160046 Closed in the default model.
MAR05200 | antichymotrypsin [cytosol] => antichymotrypsin [extracellular] | several | - | - | - Closed in the default model.
MAR05199 | antichymotrypsin [extracellular] => antichymotrypsin [lysosome] | several | - | - | - Closed in the default model.
MAR05202 | antitrypsin [cytosol] => antitrypsin [extracellular] | several | - | - | 12023832, 15843442, 2396980, 3578517, 7544533, 9160046 Closed in the default model.
MAR05201 | antitrypsin [extracellular] => antitrypsin [lysosome] | several | - | - | 12023832, 15843442, 2396980, 3578517, 7544533, 9160046 Closed in the default model.
MAR05206 | apoA1 [cytosol] => apoA1 [extracellular] | several | - | - | 15976321, 16680030 Closed in the default model.
MAR05204 | apoA1 [extracellular] => apoA1 [lysosome] | several | - | - | 12006608 Closed in the default model.
MAR05213 | fibrinogen [cytosol] => fibrinogen [extracellular] | several | - | - | 10766195, 11460506, 18676163, 2695254 Closed in the default model.
MAR05212 | fibrinogen [extracellular] => fibrinogen [lysosome] | several | - | - | 10766195, 11460506, 18676163, 2695254 Closed in the default model.
MAR05215 | haptoglobin [cytosol] => haptoglobin [extracellular] | several | - | - | - Closed in the default model.
MAR05214 | haptoglobin [extracellular] => haptoglobin [lysosome] | several | - | - | - Closed in the default model.
MAR05216 | plasminogen [cytosol] => plasminogen [extracellular] | several | - | - | - Closed in the default model.
MAR05217 | plasminogen [extracellular] => plasminogen [lysosome] | several | - | - | - Closed in the default model.
MAR05219 | prothrombin [cytosol] => prothrombin [extracellular] | several | - | - | - Closed in the default model.
MAR05218 | prothrombin [extracellular] => prothrombin [lysosome] | several | - | - | - Closed in the default model.
MAR05221 | MAM00186c [cytosol] <=> MAM00186s [extracellular] | several | - | - | -
MAR05220 | MAM00186s [extracellular] => MAM00186l [lysosome] | several | - | - | - Closed in the default model.
MAR05231 | LPL [cytosol] => LPL [extracellular] | several | - | - | - Closed in the default model.
MAR05232 | HDL remnant [extracellular] => HDL remnant [lysosome] | several | - | - | - Closed in the default model.
MAR05236 | HDL [endoplasmic reticulum] => HDL [extracellular] | several | - | - | - Closed in the default model.
MAR05237 | LDL remnant [extracellular] => LDL remnant [lysosome] | several | - | - | - Closed in the default model.
MAR05240 | LDL [endoplasmic reticulum] => LDL [extracellular] | several | - | - | - Closed in the default model.
MAR05246 | chylomicron remnant [extracellular] => chylomicron remnant [lysosome] | several | - | LDLR | -
MAR05295 | ATP [cytosol] + H2O [cytosol] + K+ [extracellular] + Na+ [cytosol] => ADP [cytosol] + H+ [cytosol] + K+ [cytosol] + Na+ [extracellular] + Pi [cytosol] | several | 3.6.3.9 | (ATP1B4 and FXYD2 and ATP1A1) or (ATP1A2 and ATP1B2 and FXYD2) or (ATP1A2 and ATP1B3 and FXYD2) or (ATP1B4 and ATP1A3 and FXYD2) or (ATP1A3 and FXYD2 and ATP1B1) or (ATP1A3 and ATP1B2 and FXYD2) or (ATP1B3 and ATP1A3 and FXYD2) or (ATP1B4 and ATP1A4 and FXYD2) or (ATP1A4 and FXYD2 and ATP1B1) or (ATP1B2 and ATP1A4 and FXYD2) or (ATP1B3 and ATP1A4 and FXYD2) or (FXYD2 and ATP1B1 and ATP1A1) or (ATP1B2 and FXYD2 and ATP1A1) or (ATP1B3 and FXYD2 and ATP1A1) or (ATP1A2 and ATP1B4 and FXYD2) or (ATP1A2 and FXYD2 and ATP1B1) | 2835623, 6258180 Closed in the default model.
MAR05296 | methanol [cytosol] <=> methanol [extracellular] | several | - | - | -
MAR05303 | ATP [cytosol] <=> ATP [extracellular] | several | - | - | 10913128, 11147574, 11557556, 12269403, 14613890, 15210701, 15958381, 17124168, 179827, 18697206, 3031070, 3244197, 9305892
MAR05413 | H+ [extracellular] + Pi [extracellular] => H+ [cytosol] + Pi [cytosol] | several | - | SLC20A1 or SLC20A2 | -
MAR05429 | ATP [cytosol] + H2O [cytosol] + 2 K+ [extracellular] + 3 Na+ [cytosol] => ADP [cytosol] + H+ [cytosol] + 2 K+ [cytosol] + 3 Na+ [extracellular] + Pi [cytosol] | several | - | (ATP1B4 and FXYD2 and ATP1A1) or (ATP1A2 and ATP1B2 and FXYD2) or (ATP1A2 and ATP1B3 and FXYD2) or (ATP1B4 and ATP1A3 and FXYD2) or (ATP1A3 and FXYD2 and ATP1B1) or (ATP1A3 and ATP1B2 and FXYD2) or (ATP1B3 and ATP1A3 and FXYD2) or (ATP1B4 and ATP1A4 and FXYD2) or (ATP1A4 and FXYD2 and ATP1B1) or (ATP1B2 and ATP1A4 and FXYD2) or (ATP1B3 and ATP1A4 and FXYD2) or (FXYD2 and ATP1B1 and ATP1A1) or (ATP1B2 and FXYD2 and ATP1A1) or (ATP1B3 and FXYD2 and ATP1A1) or (ATP1A2 and ATP1B4 and FXYD2) or (ATP1A2 and FXYD2 and ATP1B1) | - Closed in the default model.
MAR05430 | H+ [cytosol] + Na+ [extracellular] => H+ [extracellular] + Na+ [cytosol] | several | - | SLC9A3 or SLC9A1 or SLC9A2 or SLC9A5 or SLC9A4 or SLC9A9 | - Closed in the default model.
MAR05433 | K+ [cytosol] => K+ [extracellular] | several | - | (ABCC8 and KCNJ8) or (ABCC9 and KCNJ8) or (ABCC8 and KCNJ11) or (ABCC9 and KCNJ11) | - Closed in the default model.
MAR05435 | 2 Na+ [extracellular] + taurolithocholate [extracellular] => 2 Na+ [cytosol] + taurolithocholate [cytosol] | several | - | SLC10A1 or SLC10A2 | 11076396, 11819755, 17404808, 6384004 Closed in the default model.
MAR05436 | glycolithocholate [extracellular] + 2 Na+ [extracellular] => glycolithocholate [cytosol] + 2 Na+ [cytosol] | several | - | SLC10A1 or SLC10A2 | 11076396, 11819755, 17404808, 6384004
MAR05437 | 2 Na+ [extracellular] + tauroursodeoxycholate [extracellular] => 2 Na+ [cytosol] + tauroursodeoxycholate [cytosol] | several | - | SLC10A1 or SLC10A2 | 11076396, 11819755, 17404808, 6384004 Closed in the default model.
MAR05438 | glycoursodeoxycholate [extracellular] + 2 Na+ [extracellular] => glycoursodeoxycholate [cytosol] + 2 Na+ [cytosol] | several | - | SLC10A1 or SLC10A2 | 11076396, 11819755, 17404808, 6384004 Closed in the default model.
MAR05440 | bilirubin [extracellular] => bilirubin [cytosol] | several | - | - | 12883891, 12856180, 11023036, 1554704, 18021224, 4553030, 793184, 8725559, 8781017, 12739169 Closed in the default model.
MAR05993 | citrate [extracellular] + H+ [extracellular] => citrate [cytosol] + H+ [cytosol] | several | - | - | - Closed in the default model.
MAR05994 | citrate [extracellular] + Na+ [extracellular] => citrate [cytosol] + Na+ [cytosol] | several | - | SLC13A2 or SLC13A5 | - Closed in the default model.
MAR05995 | citrate [extracellular] + 2 Na+ [extracellular] => citrate [cytosol] + 2 Na+ [cytosol] | several | - | SLC13A2 | - Closed in the default model.
MAR05996 | citrate [extracellular] + 3 Na+ [extracellular] => citrate [cytosol] + 3 Na+ [cytosol] | several | - | SLC7A6 or SLC13A3 | 12739168, 12915942 Closed in the default model.
MAR05997 | citrate [extracellular] + 4 Na+ [extracellular] => citrate [cytosol] + 4 Na+ [cytosol] | several | - | SLC13A5 | 12915942
MAR06057 | Na+ [extracellular] + Pi [extracellular] => Na+ [cytosol] + Pi [cytosol] | several | - | SLC17A1 | 12811560 Closed in the default model.
MAR06247 | prostaglandin F2alpha [extracellular] => prostaglandin F2alpha [cytosol] | several | - | SLC22A2 or SLC22A3 or SLCO2A1 or SLC22A1 | 12883891, 12856180, 11023036, 1554704, 18021224, 4553030, 793184, 8725559, 8781017, 12739169 Closed in the default model.
MAR06252 | 20-hydroxy-arachidonate [cytosol] => 20-hydroxy-arachidonate [extracellular] | several | - | - | 12883891, 12856180, 11023036, 1554704, 18021224, 4553030, 793184, 8725559, 8781017, 12739169 Closed in the default model.
MAR06266 | prostaglandin D2 [extracellular] => prostaglandin D2 [cytosol] | several | - | SLCO2A1 | 12883891, 12856180, 11023036, 1554704, 18021224, 4553030, 793184, 8725559, 8781017, 12739169
MAR06406 | ATP [cytosol] + H2O [cytosol] + lipoic acid [extracellular] + 2 Na+ [extracellular] => ADP [cytosol] + H+ [cytosol] + lipoic acid [cytosol] + 2 Na+ [cytosol] + Pi [cytosol] | several | - | SLC5A6 | 16415531
MAR06424 | alpha-tocotrienol [cytosol] <=> alpha-tocotrienol [extracellular] | several | - | - | -
MAR06439 | gamma-tocotrienol [extracellular] => gamma-tocotrienol [cytosol] | several | - | - | -
MAR06440 | gamma-tocotrienol [cytosol] => gamma-tocotrienol [endoplasmic reticulum] | several | - | - | - Closed in the default model.
MAR06462 | gamma-tocopherol [cytosol] <=> gamma-tocopherol [extracellular] | several | - | - | -
MAR06474 | alpha-tocopherol [cytosol] <=> alpha-tocopherol [extracellular] | several | - | NPC1L1 and SCARB1 | -
MAR06512 | FAD [cytosol] <=> FAD [extracellular] | several | - | MTREX or PHPT1 or MTMR1 or PLPP1 or TRNT1 or MTMR2 or SGPP1 or MTMR6 or PLPP2 or PLPP3 or SGPP2 | 14977409, 17466261
MAR06516 | hydrogen-cyanide [cytosol] <=> hydrogen-cyanide [extracellular] | several | - | - | -
MAR06628 | retinol [extracellular] => retinol [cytosol] | several | - | (RBP1 and STRA6 and RBP4) or (RBP2 and STRA6 and RBP4) | -
MAR06629 | retinol [cytosol] <=> retinol [endoplasmic reticulum] | several | - | - | -
MAR07109 | benzo[a]pyrene [extracellular] => benzo[a]pyrene [cytosol] | several | - | - | - Closed in the default model.
MAR07111 | naphthalene [extracellular] => naphthalene [cytosol] | several | - | - | - Closed in the default model.
MAR07113 | aflatoxin B1 [extracellular] => aflatoxin B1 [cytosol] | several | - | - | - Closed in the default model.
MAR07115 | trichloroethene [extracellular] => trichloroethene [cytosol] | several | - | - | - Closed in the default model.
MAR07117 | bromobenzene [extracellular] => bromobenzene [cytosol] | several | - | - | - Closed in the default model.
MAR07119 | 7,12-dimethylbenz[a]anthracene [extracellular] => 7,12-dimethylbenz[a]anthracene [cytosol] | several | - | - | - Closed in the default model.
MAR07121 | 4-(n-nitrosomethylamino)-1-(3-pyridyl)-1-butanone [extracellular] => 4-(n-nitrosomethylamino)-1-(3-pyridyl)-1-butanone [cytosol] | several | - | - | -
MAR07123 | 1-nitronaphthalene [extracellular] => 1-nitronaphthalene [cytosol] | several | - | - | - Closed in the default model.
MAR07125 | 1,1-dichloroethylene [extracellular] => 1,1-dichloroethylene [cytosol] | several | - | - | - Closed in the default model.
MAR07127 | 1,2-dibromoethane [extracellular] => 1,2-dibromoethane [cytosol] | several | - | - | - Closed in the default model.
MAR07223 | heparan sulfate proteoglycan [Golgi apparatus] => heparan sulfate proteoglycan [extracellular] | several | - | - | -
MAR07224 | heparan sulfate proteoglycan [extracellular] => heparan sulfate proteoglycan [lysosome] | several | - | - | -
MAR07253 | xylitol [cytosol] <=> xylitol [extracellular] | several | - | - | -
MAR07372 | keratan sulfate I [Golgi apparatus] => keratan sulfate I [extracellular] | several | - | - | - Closed in the default model.
MAR07374 | keratan sulfate I [extracellular] => keratan sulfate I [lysosome] | several | - | - | -
MAR07453 | keratan sulfate II (core 2-linked) [Golgi apparatus] => keratan sulfate II (core 2-linked) [extracellular] | several | - | - | -
MAR07454 | keratan sulfate II (core 2-linked) [extracellular] => keratan sulfate II (core 2-linked) [lysosome] | several | - | - | -
MAR07482 | keratan sulfate II (core 4-linked) [Golgi apparatus] => keratan sulfate II (core 4-linked) [extracellular] | several | - | - | -
MAR07483 | keratan sulfate II (core 4-linked) [extracellular] => keratan sulfate II (core 4-linked) [lysosome] | several | - | - | -
MAR07499 | chondroitin sulfate A (GalNAc4S-GlcA) proteoglycan [Golgi apparatus] => chondroitin sulfate A (GalNAc4S-GlcA) proteoglycan [extracellular] | several | - | SLC29A2 | - Closed in the default model.
MAR07500 | chondroitin sulfate A (GalNAc4S-GlcA) proteoglycan [extracellular] => chondroitin sulfate A (GalNAc4S-GlcA) proteoglycan [lysosome] | several | - | - | -
MAR07511 | chondroitin sulfate B - dermatan sulfate (IdoA2S-GalNAc4S) proteoglycan [Golgi apparatus] => chondroitin sulfate B - dermatan sulfate (IdoA2S-GalNAc4S) proteoglycan [extracellular] | several | - | - | - Closed in the default model.
MAR07512 | chondroitin sulfate B - dermatan sulfate (IdoA2S-GalNAc4S) proteoglycan [extracellular] => chondroitin sulfate B - dermatan sulfate (IdoA2S-GalNAc4S) proteoglycan [lysosome] | several | - | - | -
MAR07523 | chondroitin sulfate C (GalNAc6S-GlcA) proteoglycan [Golgi apparatus] => chondroitin sulfate C (GalNAc6S-GlcA) proteoglycan [extracellular] | several | - | - | - Closed in the default model.
MAR07524 | chondroitin sulfate C (GalNAc6S-GlcA) proteoglycan [extracellular] => chondroitin sulfate C (GalNAc6S-GlcA) proteoglycan [lysosome] | several | - | - | -
MAR07539 | chondroitin sulfate D (GlcNAc6S-GlcA2S) proteoglycan [Golgi apparatus] => chondroitin sulfate D (GlcNAc6S-GlcA2S) proteoglycan [extracellular] | several | - | - | - Closed in the default model.
MAR07540 | chondroitin sulfate D (GlcNAc6S-GlcA2S) proteoglycan [extracellular] => chondroitin sulfate D (GlcNAc6S-GlcA2S) proteoglycan [lysosome] | several | - | - | -
MAR07555 | chondroitin sulfate E (GalNAc4,6diS-GlcA) proteoglycan [Golgi apparatus] => chondroitin sulfate E (GalNAc4,6diS-GlcA) proteoglycan [extracellular] | several | - | - | -
MAR07556 | chondroitin sulfate E (GalNAc4,6diS-GlcA) proteoglycan [extracellular] => chondroitin sulfate E (GalNAc4,6diS-GlcA) proteoglycan [lysosome] | several | - | - | -
MAR07579 | PA6 [Golgi apparatus] => PA6 [extracellular] | several | - | - | -
MAR07581 | PA6 [extracellular] => PA6 [lysosome] | several | - | - | - Closed in the default model.
MAR07583 | n2m2nmasn [Golgi apparatus] <=> n2m2nmasn [extracellular] | several | - | - | -
MAR07584 | n2m2nmasn [extracellular] => n2m2nmasn [lysosome] | several | - | - | -
MAR07608 | 2-acetyl-1-alkyl-sn-glycero-3-phosphocholine [cytosol] => 2-acetyl-1-alkyl-sn-glycero-3-phosphocholine [extracellular] | several | - | - | - Closed in the default model.
MAR07609 | 1-organyl-2-lyso-sn-glycero-3-phosphocholine [cytosol] => 1-organyl-2-lyso-sn-glycero-3-phosphocholine [extracellular] | several | - | - | - Closed in the default model.
MAR07634 | 3 5-hydroxy-L-tryptophan [cytosol] + 2 ATP [cytosol] + 2 H2O [cytosol] => 3 5-hydroxy-L-tryptophan [extracellular] + 2 ADP [cytosol] + 2 H+ [cytosol] + 2 Pi [cytosol] | several | - | SLC18A1 or SLC18A2 | -
MAR07635 | 3 adrenaline [cytosol] + 2 ATP [cytosol] + 2 H2O [cytosol] => 2 ADP [cytosol] + 3 adrenaline [extracellular] + 2 H+ [cytosol] + 2 Pi [cytosol] | several | - | SLC18A1 or SLC18A2 | -
MAR07679 | 1-methylnicotinamide [cytosol] + ATP [cytosol] + H2O [cytosol] => 1-methylnicotinamide [extracellular] + ADP [cytosol] + H+ [cytosol] + Pi [cytosol] | several | - | - | - Closed in the default model.
MAR09618 | 1-methylnicotinamide [cytosol] <=> 1-methylnicotinamide [extracellular] | several | - | SLC22A2 or SLC22A1 | -
MAR07680 | cys-gly [extracellular] + 2 H+ [extracellular] => cys-gly [cytosol] + 2 H+ [cytosol] | several | - | SLC15A1 or SLC15A2 | - Closed in the default model.
MAR07690 | PNP [cytosol] => PNP [extracellular] | several | - | - | - Closed in the default model.
MAR07691 | ATP [cytosol] + cAMP [cytosol] + H2O [cytosol] => ADP [cytosol] + cAMP [extracellular] + H+ [cytosol] + Pi [cytosol] | several | - | ABCC5 or ABCC11 or ABCC4 | -
MAR07692 | ATP [cytosol] + cGMP [cytosol] + H2O [cytosol] => ADP [cytosol] + cGMP [extracellular] + H+ [cytosol] + Pi [cytosol] | several | - | ABCC5 or ABCC11 or ABCC4 | -
MAR07735 | heme [cytosol] <=> heme [extracellular] | several | - | SLC46A1 | 17129779
MAR07774 | NAD+ [cytosol] => NAD+ [extracellular] | several | - | - | -
MAR07781 | ADP [cytosol] => ADP [extracellular] | several | - | - | -
MAR07787 | CTP [cytosol] => CTP [extracellular] | several | - | - | - Closed in the default model.
MAR07798 | CO [cytosol] <=> CO [extracellular] | several | - | - | -
MAR07896 | ethanolamine [cytosol] <=> ethanolamine [extracellular] | several | - | - | -
MAR07898 | ITP [cytosol] <=> ITP [extracellular] | several | - | - | -
MAR07900 | dITP [cytosol] <=> dITP [extracellular] | several | - | - | -
MAR07903 | malonate [cytosol] => malonate [extracellular] | several | - | - | - Closed in the default model.
MAR07904 | Na+ [extracellular] + selenate [extracellular] => Na+ [cytosol] + selenate [cytosol] | several | - | SLC13A1 | - Closed in the default model.
MAR07905 | ADP-ribose [cytosol] <=> ADP-ribose [extracellular] | several | - | CD38 | -
MAR07906 | dihydroneopterin [cytosol] => dihydroneopterin [extracellular] | several | - | - | - Closed in the default model.
MAR07961 | 6beta-hydroxytestosterone [cytosol] => 6beta-hydroxytestosterone [extracellular] | several | - | - | - Closed in the default model.
MAR07964 | ATP [cytosol] + estrone-glucuronide [cytosol] + H2O [cytosol] => ADP [cytosol] + estrone-glucuronide [extracellular] + H+ [cytosol] + Pi [cytosol] | several | - | ABCC3 | - Closed in the default model.
MAR07967 | androsterone-glucuronide [cytosol] + ATP [cytosol] + H2O [cytosol] => ADP [cytosol] + androsterone-glucuronide [extracellular] + H+ [cytosol] + Pi [cytosol] | several | - | ABCC1 | -
MAR07975 | 5alpha-dihydrotestosterone-sulfate [cytosol] => 5alpha-dihydrotestosterone-sulfate [extracellular] | several | - | - | - Closed in the default model.
MAR07979 | testosterone sulfate [cytosol] => testosterone sulfate [extracellular] | several | - | - | - Closed in the default model.
MAR07982 | ATP [cytosol] + etiocholan-3alpha-ol-17-one 3-glucuronide [cytosol] + H2O [cytosol] => ADP [cytosol] + etiocholan-3alpha-ol-17-one 3-glucuronide [extracellular] + H+ [cytosol] + Pi [cytosol] | several | - | ABCC1 | -
MAR07986 | 16-glucuronide-estriol [cytosol] + ATP [cytosol] + H2O [cytosol] => 16-glucuronide-estriol [extracellular] + ADP [cytosol] + H+ [cytosol] + Pi [cytosol] | several | - | ABCC1 | -
MAR07990 | 5alpha-dihydrotestosterone-glucuronide [cytosol] + ATP [cytosol] + H2O [cytosol] => 5alpha-dihydrotestosterone-glucuronide [extracellular] + ADP [cytosol] + H+ [cytosol] + Pi [cytosol] | several | - | ABCC1 | -
MAR07994 | vitamin D2 [cytosol] <=> vitamin D2 [extracellular] | several | - | - | -
MAR07997 | 25-hydroxyvitamin D2 [cytosol] <=> 25-hydroxyvitamin D2 [extracellular] | several | - | - | -
MAR08010 | calcidiol [cytosol] <=> calcidiol [extracellular] | several | - | - | -
MAR08023 | [protein]-L-lysine [cytosol] => [protein]-L-lysine [extracellular] | several | - | - | - Closed in the default model.
Peptide (Lysine) Nuclear Transport via Diffusion | [protein]-L-lysine [extracellular] => [protein]-L-lysine [nucleus] | several | 3.1.4.17 | - | - Closed in the default model.
MAR08024 | [protein]-L-lysine [cytosol] <=> [protein]-L-lysine [nucleus] | several | - | - | -
MAR08031 | debrisoquin [cytosol] <=> debrisoquin [extracellular] | several | - | SLC22A2 | -
MAR08033 | 4-hydroxy-debrisoquine [cytosol] <=> 4-hydroxy-debrisoquine [extracellular] | several | - | - | -
MAR08035 | 4-nitrocatechol [cytosol] => 4-nitrocatechol [extracellular] | several | - | - | - Closed in the default model.
MAR08039 | coumarin [cytosol] => coumarin [extracellular] | several | - | - | - Closed in the default model.
MAR08041 | umbelliferone [cytosol] => umbelliferone [extracellular] | several | - | - | - Closed in the default model.
MAR08042 | antipyrine [cytosol] <=> antipyrine [extracellular] | several | - | - | -
MAR08044 | edaravone [cytosol] <=> edaravone [extracellular] | several | - | - | -
MAR08045 | omeprazole [cytosol] <=> omeprazole [extracellular] | several | - | - | -
MAR08047 | 5-hydroxy-omeprazole [cytosol] <=> 5-hydroxy-omeprazole [extracellular] | several | - | - | -
MAR08048 | paclitaxel [cytosol] => paclitaxel [extracellular] | several | - | - | - Closed in the default model.
MAR08050 | 6-hydroxypaclitaxel [cytosol] => 6-hydroxypaclitaxel [extracellular] | several | - | - | - Closed in the default model.
MAR08051 | tolbutamide [cytosol] => tolbutamide [extracellular] | several | - | - | - Closed in the default model.
MAR08053 | 4-hydroxy-tolbutamide [cytosol] => 4-hydroxy-tolbutamide [extracellular] | several | - | - | - Closed in the default model.
MAR08054 | nifedipine [cytosol] => nifedipine [extracellular] | several | - | - | - Closed in the default model.
MAR08056 | hydroxy-nifedipine [cytosol] => hydroxy-nifedipine [extracellular] | several | - | - | - Closed in the default model.
MAR08057 | ebastine [cytosol] => ebastine [extracellular] | several | - | - | - Closed in the default model.
MAR08061 | hydroxylated-ebastine [cytosol] => hydroxylated-ebastine [extracellular] | several | - | - | - Closed in the default model.
MAR08073 | deoxyribose [cytosol] => deoxyribose [extracellular] | several | - | - | - Closed in the default model.
MAR08079 | 2-methylcitrate [cytosol] <=> 2-methylcitrate [extracellular] | several | - | - | -
MAR08080 | 3,4-dihydroxyphenylethyleneglycol [cytosol] <=> 3,4-dihydroxyphenylethyleneglycol [extracellular] | several | - | - | -
MAR08095 | norepinephrine sulfate [cytosol] => norepinephrine sulfate [extracellular] | several | - | - | -
MAR08101 | 4-nitrophenyl-sulfate [cytosol] => 4-nitrophenyl-sulfate [extracellular] | several | - | - | - Closed in the default model.
MAR08103 | 4-pyridoxate [cytosol] + ATP [cytosol] + H2O [cytosol] => 4-pyridoxate [extracellular] + ADP [cytosol] + H+ [cytosol] + Pi [cytosol] | several | - | - | -
MAR08104 | 5-alpha-dihydrotestosterone [cytosol] <=> 5-alpha-dihydrotestosterone [extracellular] | several | - | - | -
MAR08154 | gal-glcnac-gal-globoside [cytosol] => gal-glcnac-gal-globoside [extracellular] | several | - | - | - Closed in the default model.
MAR08158 | sialyl(1,3)-sialyl(2,6)-galactosylgloboside [cytosol] <=> sialyl(1,3)-sialyl(2,6)-galactosylgloboside [extracellular] | several | - | - | -
MAR08161 | sialyl(2,3)-sialyl(2,6)-galactosylgloboside [cytosol] => sialyl(2,3)-sialyl(2,6)-galactosylgloboside [extracellular] | several | - | - | - Closed in the default model.
MAR08164 | disialylgalactosylgloboside [cytosol] => disialylgalactosylgloboside [extracellular] | several | - | - | - Closed in the default model.
MAR08214 | digalactosylceramidesulfate [cytosol] => digalactosylceramidesulfate [extracellular] | several | - | - | - Closed in the default model.
MAR08223 | fucosyl-galactosylgloboside [cytosol] => fucosyl-galactosylgloboside [extracellular] | several | - | - | - Closed in the default model.
MAR08225 | acetyl-CoA [cytosol] <=> acetyl-CoA [Golgi apparatus] | several | - | SLC33A1 | -
MAR08229 | 9-O-acetylated-GD3 [cytosol] <=> 9-O-acetylated-GD3 [extracellular] | several | - | - | -
MAR08231 | 9-O-acetylated-GT3 [cytosol] <=> 9-O-acetylated-GT3 [extracellular] | several | - | - | -
MAR08240 | sphinganine-1-phosphate [cytosol] <=> sphinganine-1-phosphate [extracellular] | several | - | - | -
MAR08247 | sphingosylphosphorylcholine [cytosol] => sphingosylphosphorylcholine [extracellular] | several | - | - | - Closed in the default model.
MAR08253 | galgalgalthcrm heparan sulfate [cytosol] => galgalgalthcrm heparan sulfate [extracellular] | several | - | - | - Closed in the default model.
MAR08266 | fucacgalfucgalacglcgalgluside heparan sulfate [cytosol] <=> fucacgalfucgalacglcgalgluside heparan sulfate [extracellular] | several | - | - | -
MAR08270 | fucgalfucgalacglcgalgluside heparan sulfate [cytosol] <=> fucgalfucgalacglcgalgluside heparan sulfate [extracellular] | several | - | - | -

Subsystem: Transport reactions